571.376 (emmamglass/ProbioticsAndWomensHealth): Pentose and glucuronate interconversions
Organism: Klebsiella oxytoca
27 reactions and 55 genes.
The model file names no subsystems; reactions are grouped by the subsystem or pathway that their identifiers have in BiGG, VMH, KEGG or MetaCyc, so a group may be only a fragment of its pathway.
Gene identifiers with a prefix, such as sgl:SG1838, appear to be sequence matches in KEGG and can belong to other species.

1. D-mannonate hydro-lyase (rxn03885_c), EC 4.2.1.8
   D-Mannonate -> 2-keto-3-deoxygluconate + H2O  (cytosol)
   Genes: sgl:SG1838 or csz:CSSP291_08550 or kox:KOX_21520 or kox:KOX_11855 or klw:DA718_03040

2. 2-Dehydro-3-deoxy-D-gluconate:NAD+ 5-oxidoreductase (rxn01124_c), EC 1.1.1.125, 1.1.1.127
   NAD + 2-keto-3-deoxygluconate <-> 2,5-Diketo-3-deoxy-D-gluconate + NADH + H+  (cytosol)
   Genes: cwo:Cwoe_2339 or eae:EAE_01935 or psim:KR76_17740 or kox:KOX_01785 or klw:DA718_16390 or bxi:BK049_07220

3. D-Altronate Hydro-Lyase (2-Dehydro-3-Deoxy-D-Gluconate-Forming) (rxn01122_c), EC 4.2.1.7
   D-Altronate -> H2O + 2-keto-3-deoxygluconate  (cytosol)
   Genes: rao:DSD31_01695 or kox:KOX_03375

4. D-arabinitol:NAD 4-oxidoreductase (rxn03883_c), EC 1.1.1.11
   D-Lyxitol + NAD <-> D-Lyxulose + NADH + H+  (cytosol)
   Genes: kom:HR38_23535 or psts:E05_23030

5. Xylulokinase (rxn32122_c), EC 2.7.1.17
   ATP + D-Lyxulose <-> D-Xylulose5-phosphate + ADP + H+  (cytosol)
   Genes: koc:AB185_16510 or kox:KOX_05620 or kpe:KPK_3940 or str:Sterm_3156 or kox:KOX_01965 or lpil:LIP_2119

6. L-ribulose-5-phosphate 4-epimerase (rxn04082_c), EC 5.1.3.4
   L-ribulose-5-phosphate <-> D-Xylulose5-phosphate  (cytosol)
   Genes: kox:KOX_08950 or kox:KOX_14480 or kox:KOX_10755

7. 2,3-cis-polyol(DPN) dehydrogenase (C3-5) (rxn37675_c), EC 1.1.1.9
   Xylitol + NAD <-> NADH + H+ + D-Lyxulose  (cytosol)
   Genes: ypa:YPA_1997 or ruk:A4V00_07335 or lpil:LIP_2200 or cyo:CD187_13780 or lao:AOX59_16200

8. D-xylose aldose-ketose-isomerase (rxn38835_c), EC 5.3.1.5
   alpha-D-Xylose <-> D-Lyxulose  (cytosol)
   Genes: kom:HR38_04120

9. D-Altronate:NAD+ 3-oxidoreductase (rxn01857_c), EC 1.1.1.58
   NAD + D-Altronate <-> D-Tagaturonate + NADH + H+  (cytosol)
   Genes: kom:HR38_19535 or sbu:SpiBuddy_3010 or koe:A225_0729

10. D-Galacturonate aldose-ketose-isomerase (rxn15293_c), EC 5.3.1.12
   galacturonate <-> D-Tagaturonate  (cytosol)
   Genes: kox:KOX_03380

11. GALU (rxn38117_c), EC 2.7.7.9
   UTP + Glucose-1-phosphate <-> UDP-glucose + PPi  (cytosol)
   Genes: kll:BJF97_19435 or ree:electrica_02064

12. D-Mannonate:NAD+ 5-oxidoreductase (rxn01775_c), EC 1.1.1.57
   D-Mannonate + NAD <-> D-Fructuronate + NADH + H+  (cytosol)
   Genes: kox:KOX_21505 or kox:KOX_25840 or kox:KOX_11850

13. D-glucuronate aldose-ketose-isomerase (rxn15213_c), EC 5.3.1.12
   beta-D-Glucuronic acid <-> D-Fructuronate  (cytosol)
   Genes: kox:KOX_03380

14. L-Arabinose aldose-ketose-isomerase (rxn15245_c), EC 5.3.1.4
   alpha-L-Arabinose <-> L-Ribulose  (cytosol)
   Genes: koe:A225_0861

15. ATP:L-ribulose 5-phosphotransferase (rxn01763_c), EC 2.7.1.16
   L-Ribulose + ATP <-> L-ribulose-5-phosphate + ADP + H+  (cytosol)
   Genes: kox:KOX_10765

16. Ribulose Phosphate 3 Epimerase (rxn33862_c), EC 5.-.-.-, 5.1.3.1, 5.1.3.22
   L-ribulose-5-phosphate <-> L-Xylulose 5-phosphate  (cytosol)
   Genes: rpln:B1209_24570 or kok:KONIH1_08450

17. ATP:L-xylulose 5-phosphotransferase (rxn01389_c), EC 2.7.1.53
   L-Lyxulose + ATP <-> L-Xylulose 5-phosphate + ADP + H+  (cytosol)
   Genes: koc:AB185_20930 or kox:KOX_14470

18. 2-Dehydro-3-Deoxy-D-Pentonate Glycolaldehyde-Lyase (Pyruvate-Forming) (rxn01306_c), EC 4.1.2.28
   2-Dehydro-3-deoxy-D-xylonate <-> Pyruvate + Glycolaldehyde  (cytosol)
   Genes: ror:RORB6_20365

19. L-Xylulose 1-Phosphate Glycolaldehyde-Lyase (Glycerone-Phosphate-Forming) (rxn01308_c), EC 4.1.2.19
   L-Xylulose 1-phosphate <-> Glycerone-phosphate + Glycolaldehyde  (cytosol)
   Genes: kox:KOX_07200

20. ATP:3-dehydro-L-gulonate 6-phosphotransferase (rxn04930_c), EC 2.7.1.53
   3-Dehydro-L-gulonate + ATP <-> ADP + H+ + 3-keto-L-gulonate-6-phosphate  (cytosol)
   Genes: koc:AB185_20930 or kox:KOX_14470

21. 3-dehydro-L-gulonate-6-phosphate carboxy-lyase (rxn04928_c), EC 4.1.1.85
   3-keto-L-gulonate-6-phosphate + H+ -> CO2 + L-Xylulose 5-phosphate  (cytosol)
   Genes: ree:electrica_04611

22. 4-(4-Deoxy-Alpha-D-Galact-4-Enuronosyl)-D-Galacturonate Lyase (rxn03042_c), EC 4.2.2.6
   4-(4-Deoxy-alpha-D-gluc-4-enuronosyl)-D-galacturonate -> 2 5-Dehydro-4-deoxy-D-glucuronate  (cytosol)
   Genes: koc:AB185_12160 or koc:AB185_12200

23. D-xylose:NADP+ 1-oxidoreductase (rxn15188_c), EC 1.1.1.179
   beta-D-Xylose + NADP <-> D-Xylonolactone + NADPH + H+  (cytosol)
   Genes: coh:EAV92_14345 or plen:EIM92_05870

24. D-xylose:NAD+ 1-oxidoreductase (rxn15186_c), EC 1.1.1.121
   NAD + beta-D-Xylose <-> NADH + H+ + D-Xylonolactone  (cytosol)
   Genes: coh:EAV92_14345 or plen:EIM92_05870

25. Atp:L-Xylulose 1-Phosphotransferase (rxn01390_c), EC 2.7.1.5
   ATP + L-Lyxulose <-> ADP + H+ + L-Xylulose 1-phosphate  (cytosol)
   Genes: kox:KOX_07210

26. Ribitol:NAD+ 2-oxidoreductase (rxn15276_c), EC 1.1.1.56
   Ribitol + NAD <-> NADH + H+ + alpha-D-Ribulose  (cytosol)
   Genes: koe:A225_3985

27. ATP:D-ribulose 5-phosphotransferase (rxn15219_c), EC 2.7.1.16
   alpha-D-Ribulose + ATP <-> ADP + H+ + D-Ribulose5-phosphate  (cytosol)
   Genes: kox:KOX_10765 or kox:KOX_25475

Genes: sgl:SG1838, csz:CSSP291_08550, kox:KOX_21520, kox:KOX_11855, klw:DA718_03040, rao:DSD31_01695, kox:KOX_03375, kom:HR38_23535, psts:E05_23030, kom:HR38_19535, sbu:SpiBuddy_3010, koe:A225_0729, koc:AB185_16510, kox:KOX_05620, kpe:KPK_3940, str:Sterm_3156, kox:KOX_01965, lpil:LIP_2119, cwo:Cwoe_2339, eae:EAE_01935, psim:KR76_17740, kox:KOX_01785, klw:DA718_16390, bxi:BK049_07220, ypa:YPA_1997, ruk:A4V00_07335, lpil:LIP_2200, cyo:CD187_13780, lao:AOX59_16200, kll:BJF97_19435, ree:electrica_02064, kox:KOX_21505, kox:KOX_25840, kox:KOX_11850, kox:KOX_10765, kox:KOX_25475, rpln:B1209_24570, kok:KONIH1_08450, kox:KOX_03380, koe:A225_0861, kom:HR38_04120, kox:KOX_08950, kox:KOX_14480, kox:KOX_10755, ror:RORB6_20365, koc:AB185_20930, kox:KOX_14470, koc:AB185_12160, koc:AB185_12200, coh:EAV92_14345, plen:EIM92_05870, ree:electrica_04611, kox:KOX_07200, kox:KOX_07210, koe:A225_3985